One subsystem of Lactobacillus parabuchneri DSM 5707 = NBRC 107865 (Tjmoutinho/Lactobacillus), a genome-scale metabolic model of Lentilactobacillus parabuchneri DSM 5707 = NBRC 107865: 11 reactions and 7 genes.
The model file names no subsystems; reactions are grouped by the subsystem or pathway that their identifiers have in BiGG, VMH, KEGG or MetaCyc, so a group may be only a fragment of its pathway.

1. 5-methyltetrahydrofolate:NADP+ oxidoreductase, EC 1.5.1.20
   NADP + 5-Methyltetrahydrofolate ⇌ NADPH + H+ + 5-10-Methylenetetrahydrofolate  (cytosol)
   Genes: 1423784_._5_._peg_._2087

2. 5,10-methylenetetrahydrofolate:NADP+ oxidoreductase, EC 1.5.1.5
   NADP + 5-10-Methylenetetrahydrofolate ⇌ NADPH + 5-10-Methenyltetrahydrofolate  (cytosol)
   Genes: 1423784_._5_._peg_._1110 and 1423784_._5_._peg_._1110

3. 5,10-Methenyltetrahydrofolate 5-hydrolase(decyclizing), EC 3.5.4.9
   H2O + 5-10-Methenyltetrahydrofolate ⇌ H+ + 10-Formyltetrahydrofolate  (cytosol)
   Genes: 1423784_._5_._peg_._1174 or (1423784_._5_._peg_._1110 and 1423784_._5_._peg_._1110)

4. Formate:tetrahydrofolate ligase (ADP-forming), EC 6.3.4.3
   ATP + Formate + Tetrahydrofolate ⇌ ADP + Phosphate + 10-Formyltetrahydrofolate  (cytosol)
   Genes: 1423784_._5_._peg_._1174

5. rxn03005, EC 2.1.2.2
   2 H+ + Tetrahydrofolate + N-Formyl-GAR ⇌ H2O + 5-10-Methenyltetrahydrofolate + GAR  (cytosol)
   Genes: 1423784_._5_._peg_._1757

6. S-Aminomethyldihydrolipoylprotein:(6S)-tetrahydrofolate aminomethyltransferase (ammonia-forming), EC 2.1.2.10
   H2O + 5-10-Methenyltetrahydrofolate ⇌ H+ + 5-Formyltetrahydrofolate  (cytosol)
   Genes: 1423784_._5_._peg_._1757

7. 5-Formyltetrahydrofolate:L-glutamate N-formiminotransferase, EC 2.1.2.5
   L-Glutamate + 5-Formyltetrahydrofolate ⇌ H+ + Tetrahydrofolate + N-Formyl-L-glutamate  (cytosol)
   Genes: 1423784_._5_._peg_._1122

8. 5,6,7,8-Tetrahydrofolate:NADP+ oxidoreductase, EC 1.5.1.3
   NADP + Tetrahydrofolate ⇌ NADPH + H+ + Dihydrofolate  (cytosol)
   Genes: 1423784_._5_._peg_._24

9. Dihydrofolate:NADP+ oxidoreductase, EC 1.5.1.3
   NADP + Dihydrofolate ⇌ NADPH + H+ + Folate  (cytosol)
   Genes: 1423784_._5_._peg_._24

10. 5-Formyltetrahydrofolate cyclo-ligase (ADP-forming), EC 6.3.3.2
   ATP + 5-Formyltetrahydrofolate → ADP + Phosphate + 5-10-Methenyltetrahydrofolate  (cytosol)
   Genes: 1423784_._5_._peg_._2164

11. 5-methyltetrahydrofolate:NAD+ oxidoreductase, EC 1.5.1.20
   NAD + 5-Methyltetrahydrofolate ⇌ NADH + H+ + 5-10-Methylenetetrahydrofolate  (cytosol)
   Genes: 1423784_._5_._peg_._2087

Genes: 1423784_._5_._peg_._2087, 1423784_._5_._peg_._1110, 1423784_._5_._peg_._1122, 1423784_._5_._peg_._1174, 1423784_._5_._peg_._2164, 1423784_._5_._peg_._1757, 1423784_._5_._peg_._24

Subsystem: One carbon pool by folate